Nucleotide Salvage Pathway in Limosilactobacillus reuteri
Subsystem of Lreu_mlc3 (Lactobacillus_reuteri_MM41A_GEM), a genome-scale metabolic model of Limosilactobacillus reuteri. It holds 89 reactions and 75 genes.
The model file names no subsystems; reactions are grouped by the subsystem or pathway that their identifiers have in BiGG, VMH, KEGG or MetaCyc, so a group may be only a fragment of its pathway.

reaction | equation | compartment | EC | gene rule | PMID
Adenylate kinase | AMP + ATP <=> 2 ADP | cytosol | 2.7.4.3 | ECM_RS0100495 | -
Adentylate kinase (GTP) | AMP + GTP <=> ADP + GDP | cytosol | 2.7.4.10, 2.7.4.4 | ECM_RS0100495 | -
Adentylate kinase (ITP) | AMP + ITP <=> ADP + IDP | cytosol | - | ECM_RS0100495 | -
ADPribose diphosphatase | ADPribose + H2O => AMP + 2 H+ + Alpha-D-Ribose 5-phosphate | cytosol | 3.6.1.13 | (ECM_RS0109600 or LLMG_RS10755_missing) or (lp_1790_missing or lp_2762_missing or ECM_RS0109600) | -
Ap4A synthetase | 2 ATP + H+ => P1,P4-Bis(5'-adenosyl) tetraphosphate + Diphosphate | cytosol | 2.7.7.- | ECM_RS0107620 | -
bis(5'-nucleosyl)-tetraphosphatase | P1,P4-Bis(5'-adenosyl) tetraphosphate + H2O => 2 ADP + 2 H+ | cytosol | 3.6.1.41 | ECM_RS0106445 | -
Cytosine deaminase | Cytosine + H2O + H+ => Ammonium + Uracil | cytosol | 3.5.4.1 | ECM_RS0106990 or ECM_RS0107555 | -
Dihydrouracil dehydrogenase (NAD) | 5,6-dihydrouracil + NAD+ <=> H+ + NADH + Uracil | cytosol | 1.3.1.1 | ECM_RS0102340 and ECM_RS0101065 | -
Deoxyuridine phosphorylase | Deoxyuridine + Phosphate <=> 2-Deoxy-D-ribose 1-phosphate + Uracil | cytosol | 2.4.2.1, 2.4.2.2, 2.4.2.3, 2.4.2.4 | ECM_RS0102670 or (ECM_RS0102285 or ECM_RS0102290) | -
Purine-nucleoside phosphorylase (Deoxyadenosine) | Deoxyadenosine + Phosphate <=> 2-Deoxy-D-ribose 1-phosphate + Adenine | cytosol | 2.4.2.1 | ECM_RS0102290 | -
Purine-nucleoside phosphorylase (Deoxyguanosine) | Deoxyguanosine + Phosphate <=> 2-Deoxy-D-ribose 1-phosphate + Guanine | cytosol | 2.4.2.1, 2.4.2.4 | b2407_missing or ECM_RS0102290 | -
Purine-nucleoside phosphorylase (Deoxyinosine) | Deoxyinosine + Phosphate <=> 2-Deoxy-D-ribose 1-phosphate + Hypoxanthine | cytosol | 2.4.2.1, 2.4.2.4 | ECM_RS0102290 or b2407_missing | -
Thymidine phosphorylase | Phosphate + Thymidine <=> 2-Deoxy-D-ribose 1-phosphate + Thymine | cytosol | 2.4.2.2, 2.4.2.4 | ECM_RS0102285 | -
Hypoxanthine phosphoribosyltransferase (Hypoxanthine) | Hypoxanthine + 5-Phospho-alpha-D-ribose 1-diphosphate => IMP + Diphosphate | cytosol | 2.4.2.8 | (LLMG_RS05050_missing or ECM_RS0107600) or (b0238_missing or ECM_RS0104560) | -
5'-nucleotidase (IMP) | H2O + IMP => Inosine + Phosphate | cytosol | 3.1.3.5, 3.1.3.99 | ECM_RS0102060 | -
Inosine hydrolase | H2O + Inosine => Hypoxanthine + D-Ribose | cytosol | 3.2.2.1, 3.2.2.2, 3.2.2.8 | ECM_RS0102460 or lp_2825_missing or ECM_RS0102230 | -
Purine-nucleoside phosphorylase (Inosine) | Inosine + Phosphate <=> Hypoxanthine + Alpha-D-Ribose 1-phosphate | cytosol | 2.4.2.1, 2.4.2.15 | b2407_missing or ECM_RS0102290 | -
Purine-nucleoside phosphorylase (Adenosine) | Adenosine + Phosphate <=> Adenine + Alpha-D-Ribose 1-phosphate | cytosol | 2.4.2.1 | ECM_RS0102290 | -
Adenine phosphoribosyltransferase | Adenine + 5-Phospho-alpha-D-ribose 1-diphosphate => AMP + Diphosphate | cytosol | 2.4.2.7, 2.4.2.8 | ECM_RS0100670 or (ECM_RS0107600 or ECM_RS0104560) | -
Purine-nucleoside phosphorylase (Guanosine) | Guanosine + Phosphate <=> Guanine + Alpha-D-Ribose 1-phosphate | cytosol | 2.4.2.1, 2.4.2.15 | b2407_missing or ECM_RS0102290 | -
Guanine phosphoribosyltransferase | Guanine + 5-Phospho-alpha-D-ribose 1-diphosphate => GMP + Diphosphate | cytosol | 2.4.2.22, 2.4.2.7, 2.4.2.8 | (LLMG_RS05050_missing or ECM_RS0107600) or (ECM_RS0104560 or b0238_missing) | -
Guanylate kinase (GMP:ATP) | ATP + GMP <=> ADP + GDP | cytosol | 2.7.4.8 | ECM_RS0108265 or ECM_RS0102540 | -
5'-nucleotidase (GMP) | GMP + H2O => Guanosine + Phosphate | cytosol | 3.1.3.5 | (b2361_missing or b2744_missing or b3399_missing or ECM_RS0107730) or ECM_RS0102060 | -
Purine-nucleoside phosphorylase (Xanthosine) | Phosphate + Xanthosine <=> Alpha-D-Ribose 1-phosphate + Xanthine | cytosol | 2.4.2.-, 2.4.2.1 | ECM_RS0102290 | -
Pyrimidine-nucleoside phosphorylase (uracil) | Phosphate + Uridine <=> Alpha-D-Ribose 1-phosphate + Uracil | cytosol | 2.4.2.2, 2.4.2.3 | ECM_RS0102670 or ECM_RS0102285 | -
Uracil phosphoribosyltransferase | 5-Phospho-alpha-D-ribose 1-diphosphate + Uracil => Diphosphate + UMP | cytosol | 2.4.2.9 | ECM_RS0101350 | -
5'-nucleotidase (UMP) | H2O + UMP => Phosphate + Uridine | cytosol | 3.1.3.5 | (b4374_missing or b2744_missing or ECM_RS0107730) or ECM_RS0102060 | -
Uridine kinase  ATPUridine | ATP + Uridine => ADP + H+ + UMP | cytosol | 2.7.1.213, 2.7.1.48 | ECM_RS0108470 | -
UMP kinase | ATP + UMP => ADP + UDP | cytosol | 2.7.4.14, 2.7.4.22, 2.7.4.4 | ECM_RS0103050 or ECM_RS0104030 | -
Uridine kinase (GTP:Uridine) | GTP + Uridine => GDP + H+ + UMP | cytosol | 2.7.1.48 | ECM_RS0108470 | -
Xanthine phosphoribosyltransferase | 5-Phospho-alpha-D-ribose 1-diphosphate + Xanthine => Diphosphate + Xanthosine 5'-phosphate | cytosol | 2.4.2.22, 2.4.2.8 | ECM_RS0100570 | -
5'-nucleotidase (XMP) | H2O + Xanthosine 5'-phosphate => Phosphate + Xanthosine | cytosol | 3.1.3.5 | ECM_RS0102060 | -
Xanthosine hydrolase | H2O + Xanthosine => D-Ribose + Xanthine | cytosol | 3.2.2.1 | ECM_RS0102460 or lp_2825_missing or ECM_RS0102230 | -
Cytidylate kinase (CMP) | ATP + CMP <=> ADP + CDP | cytosol | 2.7.4.14, 2.7.4.25 | ECM_RS0103050 | -
Nucleoside-diphosphate kinase (ATP:CDP) | ATP + CDP <=> ADP + CTP | cytosol | 2.7.4.6 | ECM_RS0103105 or (ECM_RS0107295 or ECM_RS0100495) | -
Nucleoside-triphosphatase (CTP) | CTP + H2O => CDP + H+ + Phosphate | cytosol | 3.6.1.15, 3.6.1.5 | ECM_RS0108305 | -
Ribonucleoside-diphosphate reductase (CDP) | CDP + Reduced thioredoxin => DCDP + H2O + Oxidized thioredoxin | cytosol | 1.17.4.1 | ECM_RS0106980 and ECM_RS0106975 | -
Cytidylate kinase (dCMP) | ATP + DCMP <=> ADP + DCDP | cytosol | 2.7.4.13, 2.7.4.14, 2.7.4.25 | ECM_RS0103050 | -
Nucleoside-diphosphate kinase (ATP:dCDP) | ATP + DCDP <=> ADP + DCTP | cytosol | 2.7.4.6 | ECM_RS0100495 or ECM_RS0107295 | -
Ribonucleoside-diphosphate reductase (CDP) (glutaredoxin) | CDP + Glutaredoxin (reduced) => DCDP + Glutaredoxin (oxidized) + H2O | cytosol | - | (ECM_RS0106975 and ECM_RS0106980 and b1064_missing) or (b0849_missing and ECM_RS0106975 and ECM_RS0106980) or (ECM_RS0106975 and ECM_RS0106980 and b3610_missing) or (ECM_RS0106975 and ECM_RS0106980 and b1654_missing) | -
Ribonucleoside triphosphate reductase  CTP | CTP + Reduced thioredoxin => DCTP + H2O + Oxidized thioredoxin | cytosol | 1.17.4.2 | ((LLMG_RS07755_missing or ECM_RS0101030) or (ECM_RS0105265 or ECM_RS0101030)) or (ECM_RS0101030 or ECM_RS0108895 or ECM_RS0105265) | -
Ribonucleoside-triphosphate reductase (CTP) (flavodoxin) | CTP + 2 Flavodoxin reduced + 2 H+ => DCTP + 2 Flavodoxin semi oxidized + H2O | cytosol | - | (b2895_missing and ECM_RS0101030) or (ECM_RS0101030 and b3924_missing and b0684_missing and ECM_RS0101035) or (ECM_RS0101030 and b3924_missing and b2895_missing and ECM_RS0101035) or (b0684_missing and ECM_RS0101030) | -
Deoxyadenylate kinase | ATP + DAMP <=> ADP + DADP | cytosol | 2.7.4.11, 2.7.4.13, 2.7.4.3 | ECM_RS0100495 | -
Nucleoside-diphosphate kinase (ATP:dADP) | ATP + DADP <=> ADP + DATP | cytosol | 2.7.4.6 | ECM_RS0100495 or ECM_RS0107295 | -
Deoxyguanylate kinase (dGMP:ATP) | ATP + DGMP <=> ADP + DGDP | cytosol | 2.7.4.12, 2.7.4.13, 2.7.4.8 | ECM_RS0108265 | -
Nucleoside-diphosphate kinase (ATP:dGDP) | ATP + DGDP <=> ADP + DGTP | cytosol | 2.7.4.6 | ECM_RS0100495 or ECM_RS0107295 | -
Malonic semialdehyde reductase | H+ + Malonate semialdehyde + NADPH => 3-Hydroxypropanoate + NADP+ | cytosol | 1.1.1.-, 1.1.1.298 | b1008_missing or ECM_RS0100680 | -
Nucleoside-diphosphate kinase (ATP:GDP) | ATP + GDP <=> ADP + GTP | cytosol | 2.7.4.6 | ECM_RS0103105 or (ECM_RS0100495 or ECM_RS0107295) | -
Nucleoside-diphosphate kinase (ATP:UDP) | ATP + UDP <=> ADP + UTP | cytosol | 2.7.4.6 | ECM_RS0100495 or ECM_RS0107295 | -
Ribonucleoside triphosphate reductase  UTP | Reduced thioredoxin + UTP => DUTP + H2O + Oxidized thioredoxin | cytosol | 1.17.4.2 | ((LLMG_RS07755_missing or ECM_RS0101030) or (ECM_RS0105265 or ECM_RS0101030)) or (ECM_RS0101030 or ECM_RS0108895 or ECM_RS0105265) | -
DUTP diphosphatase | DUTP + H2O => DUMP + H+ + Diphosphate | cytosol | 3.6.1.-, 3.6.1.23, 3.6.1.9 | LLMG_RS04195_missing or ECM_RS0106755 | -
5'-nucleotidase (dUMP) | DUMP + H2O => Deoxyuridine + Phosphate | cytosol | 3.1.3.5, 3.1.3.89 | ECM_RS0102060 | -
Deoxyuridine kinase (ATP:Deoxyuridine) | ATP + Deoxyuridine => ADP + DUMP + H+ | cytosol | 2.7.1.145, 2.7.1.21 | ECM_RS0101325 | -
Thymidylate synthase | DUMP + 5,10-Methylenetetrahydrofolate => 7,8-Dihydrofolate + DTMP | cytosol | 2.1.1.45 | ECM_RS0103015 | -
DTMP kinase | ATP + DTMP <=> ADP + DTDP | cytosol | 2.7.4.12, 2.7.4.13, 2.7.4.9 | ECM_RS0107015 | -
Nucleoside-diphosphate kinase (ATP:dTDP) | ATP + DTDP <=> ADP + DTTP | cytosol | 2.7.4.6 | ECM_RS0100495 or ECM_RS0107295 | -
5'-nucleotidase (dTMP) | DTMP + H2O => Phosphate + Thymidine | cytosol | 3.1.3.35, 3.1.3.5, 3.1.3.89 | ECM_RS0102060 | -
Thymidine kinase (ATP:thymidine) | ATP + Thymidine => ADP + DTMP + H+ | cytosol | 2.7.1.145, 2.7.1.21 | ECM_RS0101325 | -
Uridylate kinase (dUMP) | ATP + DUMP => ADP + DUDP | cytosol | 2.7.4.13, 2.7.4.4, 2.7.4.9 | ECM_RS0104030 or ECM_RS0103050 | -
Nucleoside-diphosphate kinase (ATP:dUDP) | ATP + DUDP <=> ADP + DUTP | cytosol | 2.7.4.6 | ECM_RS0100495 or ECM_RS0107295 | -
Ribonucleoside-triphosphate reductase (UTP) (flavodoxin) | 2 Flavodoxin reduced + 2 H+ + UTP => DUTP + 2 Flavodoxin semi oxidized + H2O | cytosol | - | (b0684_missing and ECM_RS0101030) or (ECM_RS0101030 and b3924_missing and b0684_missing and ECM_RS0101035) or (ECM_RS0101030 and b3924_missing and b2895_missing and ECM_RS0101035) or (b2895_missing and ECM_RS0101030) | -
Nicotinate-nucleotide adenylyltransferase | ATP + H+ + Nicotinate D-ribonucleotide => Deamino-NAD+ + Diphosphate | cytosol | 2.7.7.1, 2.7.7.18 | LLMG_RS01240_missing or ECM_RS0101490 | -
5'-nucleotidase (dCMP) | DCMP + H2O => Deoxycytidine + Phosphate | cytosol | 3.1.3.5, 3.1.3.89 | ECM_RS0102060 | -
deoxycytidine deaminase | Deoxycytidine + H2O + H+ => Deoxyuridine + Ammonium | cytosol | 3.5.4.5 | ECM_RS0109395 | -
5'-nucleotidase (CMP) | CMP + H2O => Cytidine + Phosphate | cytosol | 3.1.3.5, 3.1.3.91 | (b2744_missing or ECM_RS0107730) or ECM_RS0102060 | -
cytidine deaminase | Cytidine + H2O + H+ => Ammonium + Uridine | cytosol | 3.5.4.5 | ECM_RS0109395 | -
ATP:cytidine 5'-phosphotransferase | ATP + Cytidine => ADP + CMP + H+ | cytosol | 2.7.1.213, 2.7.1.48 | ECM_RS0108470 | -
Cytidine kinase (GTP) | Cytidine + GTP => CMP + GDP + H+ | cytosol | 2.7.1.213, 2.7.1.48 | ECM_RS0108470 | -
5'-nucleotidase (dAMP) | DAMP + H2O => Deoxyadenosine + Phosphate | cytosol | 3.1.3.5, 3.1.3.89 | ECM_RS0102060 | -
Deoxyadenosine deaminase | Deoxyadenosine + H2O + H+ => Deoxyinosine + Ammonium | cytosol | 3.5.4.4 | ECM_RS0106990 | -
5'-nucleotidase (AMP) | AMP + H2O => Adenosine + Phosphate | cytosol | 3.1.3.5 | (b3399_missing or b2744_missing or b2361_missing or ECM_RS0107730) or ECM_RS0102060 | -
Adenosine deaminase | Adenosine + H2O + H+ => Inosine + Ammonium | cytosol | 3.5.4.4 | ECM_RS0106990 or LLMG_RS01565_missing | -
Adenosine kinase | Adenosine + ATP => ADP + AMP + H+ | cytosol | 2.7.1.20, 2.7.1.74 | ECM_RS0100495 | -
5'-nucleotidase (dGMP) | DGMP + H2O => Deoxyguanosine + Phosphate | cytosol | 3.1.3.5, 3.1.3.89 | ECM_RS0102060 | -
Nucleoside-triphosphatase (ITP) | H2O + ITP => H+ + IDP + Phosphate | cytosol | 3.6.1.-, 3.6.1.5 | ECM_RS0108305 or b4394_missing | -
Nucleoside-triphosphatase (GTP) | GTP + H2O => GDP + H+ + Phosphate | cytosol | 3.6.1.15, 3.6.1.5, 3.6.5.1, 3.6.5.2, 3.6.5.3, 3.6.5.4, 3.6.5.5, 3.6.5.6 | b3590_missing or b2918_missing or b4352_missing or ECM_RS0108305 or b2727_missing or b2173_missing or ECM_RS0102590 | -
Nucleoside triphosphate pyrophosphorylase (ditp) | DITP(4-) + H2O => DIMP + H+ + Diphosphate | cytosol | 3.6.1.-, 3.6.1.66 | ECM_RS0107835 | -
Nucleoside triphosphate pyrophosphorylase (xtp) | H2O + XTP => H+ + Diphosphate + Xanthosine 5'-phosphate | cytosol | 3.6.1.-, 3.6.1.66 | ECM_RS0107835 | -
Nucleoside triphosphate pyrophosphorylase (itp) | H2O + ITP => H+ + IMP + Diphosphate | cytosol | 3.6.1.-, 3.6.1.8, 3.6.1.9 | ECM_RS0107835 | -
Ribonucleoside-diphosphate reductase (ADP) | ADP + Reduced thioredoxin => DADP + H2O + Oxidized thioredoxin | cytosol | 1.17.4.1 | (ECM_RS0106975 and ECM_RS0106980 and ECM_RS0107850) or (ECM_RS0106975 and ECM_RS0106980 and ECM_RS0101575) or (ECM_RS0106975 and ECM_RS0106980 and ECM_RS0104945) | -
Ribonucleoside-diphosphate reductase (ADP) (glutaredoxin) | ADP + Glutaredoxin (reduced) => DADP + Glutaredoxin (oxidized) + H2O | cytosol | - | (b0849_missing and ECM_RS0106975 and ECM_RS0106980) or (ECM_RS0106975 and ECM_RS0106980 and b1064_missing) or (ECM_RS0106975 and ECM_RS0106980 and b3610_missing) or (ECM_RS0106975 and ECM_RS0106980 and b1654_missing) | -
Ribonucleoside-diphosphate reductase (GDP) | GDP + Reduced thioredoxin => DGDP + H2O + Oxidized thioredoxin | cytosol | 1.17.4.1 | ECM_RS0106980 and ECM_RS0106975 | -
Ribonucleoside-diphosphate reductase (GDP) (glutaredoxin) | GDP + Glutaredoxin (reduced) => DGDP + Glutaredoxin (oxidized) + H2O | cytosol | - | (ECM_RS0106975 and ECM_RS0106980 and b1654_missing) or (b0849_missing and ECM_RS0106975 and ECM_RS0106980) or (ECM_RS0106975 and ECM_RS0106980 and b1064_missing) or (ECM_RS0106975 and ECM_RS0106980 and b3610_missing) | -
Ribonucleoside-diphosphate reductase (UDP) | Reduced thioredoxin + UDP => DUDP + H2O + Oxidized thioredoxin | cytosol | 1.17.4.1 | (ECM_RS0106975 and ECM_RS0106980 and ECM_RS0107850) or (ECM_RS0106975 and ECM_RS0106980 and ECM_RS0101575) or (ECM_RS0106975 and ECM_RS0106980 and ECM_RS0104945) | -
Ribonucleoside-diphosphate reductase (UDP) (glutaredoxin) | Glutaredoxin (reduced) + UDP => DUDP + Glutaredoxin (oxidized) + H2O | cytosol | - | (ECM_RS0106975 and ECM_RS0106980 and b1654_missing) or (b0849_missing and ECM_RS0106975 and ECM_RS0106980) or (ECM_RS0106975 and ECM_RS0106980 and b3610_missing) or (ECM_RS0106975 and ECM_RS0106980 and b1064_missing) | -
Ribonucleoside triphosphate reductase  ATP | ATP + Reduced thioredoxin => DATP + H2O + Oxidized thioredoxin | cytosol | 1.17.4.2 | ((LLMG_RS07755_missing or ECM_RS0101030) or (ECM_RS0105265 or ECM_RS0101030)) or (ECM_RS0101030 or ECM_RS0108895 or ECM_RS0105265) | -
Ribonucleoside-triphosphate reductase (ATP) (flavodoxin) | ATP + 2 Flavodoxin reduced + 2 H+ => DATP + 2 Flavodoxin semi oxidized + H2O | cytosol | - | (b0684_missing and ECM_RS0101030) or (ECM_RS0101030 and b3924_missing and b0684_missing and ECM_RS0101035) or (ECM_RS0101030 and b3924_missing and b2895_missing and ECM_RS0101035) or (b2895_missing and ECM_RS0101030) | -
Ribonucleoside triphosphate reductase  GTP | GTP + Reduced thioredoxin => DGTP + H2O + Oxidized thioredoxin | cytosol | 1.17.4.2 | ((LLMG_RS07755_missing or ECM_RS0101030) or (ECM_RS0105265 or ECM_RS0101030)) or (ECM_RS0101030 or ECM_RS0108895 or ECM_RS0105265) | -
Ribonucleoside-triphosphate reductase (GTP) (flavodoxin) | 2 Flavodoxin reduced + GTP + 2 H+ => DGTP + 2 Flavodoxin semi oxidized + H2O | cytosol | - | (ECM_RS0101030 and b3924_missing and b0684_missing and ECM_RS0101035) or (ECM_RS0101030 and b3924_missing and b2895_missing and ECM_RS0101035) or (b2895_missing and ECM_RS0101030) or (b0684_missing and ECM_RS0101030) | -

Genes: ECM_RS0106990, LLMG_RS01565_missing, ECM_RS0100495, ECM_RS0109600, LLMG_RS10755_missing, lp_1790_missing, lp_2762_missing, ECM_RS0100670, ECM_RS0107600, ECM_RS0104560, ECM_RS0106445, ECM_RS0107620, ECM_RS0107555, ECM_RS0109395, ECM_RS0108470, ECM_RS0103050, ECM_RS0108265, ECM_RS0107015, ECM_RS0102340, ECM_RS0101065, ECM_RS0101325, ECM_RS0102670, ECM_RS0102285, ECM_RS0102290, LLMG_RS04195_missing, ECM_RS0106755, ECM_RS0102540, LLMG_RS05050_missing, b0238_missing, ECM_RS0102460, lp_2825_missing, ECM_RS0102230, b1008_missing, ECM_RS0100680, ECM_RS0103105, ECM_RS0107295, LLMG_RS01240_missing, ECM_RS0101490, ECM_RS0102060, b4374_missing, b2744_missing, ECM_RS0107730, b3399_missing, b2361_missing, ECM_RS0108305, b4394_missing, b3590_missing, b2918_missing, b4352_missing, b2727_missing, b2173_missing, ECM_RS0102590, ECM_RS0107835, b2407_missing, ECM_RS0106975, ECM_RS0106980, ECM_RS0107850, ECM_RS0101575, ECM_RS0104945, b0849_missing, b1064_missing, b3610_missing, b1654_missing, LLMG_RS07755_missing, ECM_RS0101030, ECM_RS0105265, ECM_RS0108895, b0684_missing, b3924_missing, ECM_RS0101035, b2895_missing, ECM_RS0103015, ECM_RS0104030, ECM_RS0101350, ECM_RS0100570